Pathway: beta-Alanine metabolism - Bacillus amyloliquefaciens CC178
KEGG pathway bamc00410
Organism: Bacillus amyloliquefaciens CC178 (Prokaryotes > Bacteria > Bacilli > Bacillus)
Genes are placed on KEGG's reference pathway by orthology. The organism may not use every step.
Only part of this genome's gene assignments is listed here.
Class: Metabolism > Metabolism of other amino acids

## Reactions
* 3-Oxopropanoate => Acetyl-CoA. 3-Oxopropanoate + CoA + NAD+ <=> Acetyl-CoA + CO2 + NADH + H+ (R00705, EC 1.2.1.18, 1.2.1.27). Catalysed by malonate-semialdehyde dehydrogenase (acetylating) / methylmalonate-semialdehyde dehydrogenase: U471_38370.
* 3-Oxopropanoate => Acetyl-CoA. 3-Oxopropanoate + CoA + NADP+ <=> Acetyl-CoA + CO2 + NADPH + H+ (R00706, EC 1.2.1.18). Catalysed by malonate-semialdehyde dehydrogenase (acetylating) / methylmalonate-semialdehyde dehydrogenase: U471_38370.
* beta-Alanine <=> 3-Oxopropanoate. beta-Alanine + 2-Oxoglutarate <=> 3-Oxopropanoate + L-Glutamate (R00908, EC 2.6.1.19). Catalysed by 4-aminobutyrate aminotransferase / (S)-3-amino-2-methylpropionate transaminase / 5-aminovalerate transaminase: U471_03800.
* beta-Alanine => Pantothenate. ATP + (R)-Pantoate + beta-Alanine <=> AMP + Diphosphate + Pantothenate (R02473, EC 6.3.2.1). Catalysed by pantoate--beta-alanine ligase: U471_21220.
* L-Aspartate => beta-Alanine. L-Aspartate <=> beta-Alanine + CO2 (R00489, EC 4.1.1.11). Catalysed by aspartate 1-decarboxylase: U471_21210.
* 3-Aminopropanal => beta-Alanine. 3-Aminopropanal + NAD+ + H2O <=> beta-Alanine + NADH + H+ (R00904, EC 1.2.1.3). Catalysed by aldehyde dehydrogenase (NAD+): U471_38490.
* 4-Aminobutyraldehyde => 4-Aminobutanoate. 4-Aminobutyraldehyde + NAD+ + H2O <=> 4-Aminobutanoate + NADH + H+ (R02549, EC 1.2.1.3). Catalysed by aldehyde dehydrogenase (NAD+): U471_38490.
